A KEGG organism pathway
Organism: Arthrobacter sp. OVS8 (Prokaryotes > Bacteria > Bacillati > Actinomycetota)
Projected from a reference pathway through KEGG orthologs, so not all of it need apply to this organism.
Only part of this genome's gene assignments is listed here.

## Reactions
- 2-Phospho-4-(cytidine 5'-diphospho)-2-C-methyl-D-erythritol => 2-C-Methyl-D-erythritol 2,4-cyclodiphosphate. 2-Phospho-4-(cytidine 5'-diphospho)-2-C-methyl-D-erythritol <=> 2-C-Methyl-D-erythritol 2,4-cyclodiphosphate + CMP (R05637, EC 4.6.1.12). Catalysed by 2-C-methyl-D-erythritol 2,4-cyclodiphosphate synthase: ispF (PJ267_10725).
- trans,trans-Farnesyl diphosphate => di-trans,poly-cis-Undecaprenyl diphosphate. trans,trans-Farnesyl diphosphate + 8 Isopentenyl diphosphate <=> di-trans,poly-cis-Undecaprenyl diphosphate + 8 Diphosphate (R06447, EC 2.5.1.31). Catalysed by undecaprenyl diphosphate synthase: uppS (PJ267_03055).

This pathway is Terpenoid backbone biosynthesis - Arthrobacter sp. OVS8.
KEGG pathway arto00900
Class: Metabolism > Metabolism of terpenoids and polyketides
